2702.472 (emmamglass/bacterialvaginosis_interactions): Folate biosynthesis
Organism: Gardnerella vaginalis
11 reactions and 7 genes.
The model file names no subsystems; reactions are grouped by the subsystem or pathway that their identifiers have in BiGG, VMH, KEGG or MetaCyc, so a group may be only a fragment of its pathway.
Identifiers like roa:Pd630_LPD03332 are KEGG genes, often of other species, which seem to stand in for this genome's matching genes.

reaction | equation | compartment | EC | gene rule | PMID
rxn20499_c: Aminodeoxychorismate Synthase | L-Glutamine + Chorismate <=> ADC + L-Glutamate | cytosol | 2.6.1.85 | roa:Pd630_LPD03332 | -
rxn19488_c: 7,8-dihydrofolate synthetase | ATP + L-Glutamate + Dihydropteroate => Dihydrofolate + ADP + Phosphate + H+ | cytosol | 6.3.2.12, 6.3.2.17 | gva:HMPREF0424_0464 | -
rxn00302_c: Gtp 8,9-Hydrolase | H2O + GTP => Formamidopyrimidine nucleoside triphosphate + H+ | cytosol | 3.5.4.16 | fmo:C4N19_01830 | -
rxn03419_c: Formamidopyrimidine Nucleoside Triphosphate Amidohydrolase | H2O + Formamidopyrimidine nucleoside triphosphate <=> 2,5-Diaminopyrimidine nucleoside triphosphate + Formate + H+ | cytosol | 3.5.4.16 | fmo:C4N19_01830 | -
rxn03421_c: 2,5-Diaminopyrimidine Nucleoside Triphosphate Mutase | 2,5-Diaminopyrimidine nucleoside triphosphate <=> 2,5-Diamino-6-(5'-triphosphoryl-3',4'-trihydroxy-2'-oxopentyl)- amino-4-oxopyrimidine | cytosol | 3.5.4.16 | fmo:C4N19_01830 | -
rxn03174_c: 2-Amino-4-Hydroxy-6-(Erythro-1,2,3-Trihydroxypropyl) Dihydropteridine Triphosphate Hydrolase | 2,5-Diamino-6-(5'-triphosphoryl-3',4'-trihydroxy-2'-oxopentyl)- amino-4-oxopyrimidine => 7,8-Dihydroneopterin 3'-triphosphate + H2O | cytosol | 3.5.4.16 | fmo:C4N19_01830 | -
rxn24829_c: Molybdenum Cofactor Biosynthesis Protein 1 | H2O + GTP => 8-amino-2,12,12-trihydroxy-4,4a,5a,6,9,10,11,11a,12,12a-decahydro-[1,3,2]dioxaphosphinino[4',5':5,6]pyrano[3,2-g]pteridine 2-oxide + PPi + H+ | cytosol | 4.1.99.18 | mtuh:I917_06110 | -
rxn30368_c: Dihydroneopterin Aldolase | Dihydroneopterin <=> Glycolaldehyde + 6-hydroxymethyl dihydropterin | cytosol | 4.1.2.25 | gvg:HMPREF0421_20443 | -
rxn30369_c: 2-Amino-4-hydroxy-6-hydroxymethyl-7,8-dihydropteridine:4- | 6-hydroxymethyl dihydropterin + ABEE <=> H2O + Dihydropteroate | cytosol | 2.5.1.15 | gva:HMPREF0424_0665 | -
rxn30396_c: 2-amino-4-hydroxy-6-hydroxymethyldihydropteridine diphosphokinase | ATP + 6-hydroxymethyl dihydropterin <=> AMP + 2 H+ + 2-Amino-4-hydroxy-6-hydroxymethyl-7-8-dihydropteridinediphosphate | cytosol | 2.7.6.3 | gva:HMPREF0424_0664 or gvg:HMPREF0421_20443 | -
rxn30380_c: (2-amino-4-hydroxy-7,8-dihydropteridin-6-yl)methyl-diphosphate:4-aminobenzoate 2-amino-4-hydroxydihydropteridine-6-methenyltransferase | ABEE + 2-Amino-4-hydroxy-6-hydroxymethyl-7-8-dihydropteridinediphosphate => Dihydropteroate + PPi | cytosol | 2.5.1.15 | gva:HMPREF0424_0665 | -

Genes: gva:HMPREF0424_0665, gva:HMPREF0424_0464, roa:Pd630_LPD03332, fmo:C4N19_01830, gva:HMPREF0424_0664, gvg:HMPREF0421_20443, mtuh:I917_06110